# Cyanoamino acid metabolism - Pseudomonas chlororaphis PCL1606
KEGG pathway pcz00460
Organism: Pseudomonas chlororaphis PCL1606 (Prokaryotes > Bacteria > other Gammaproteobacteria > Pseudomonas)
The steps and any description are KEGG's general ones. This genome's genes are matched to them by orthology.
Only part of this genome's gene assignments is listed here.
Class: Metabolism > Metabolism of other amino acids

Reactions:
alpha-Aminopropiononitrile => Alanine. alpha-Aminopropiononitrile + 2 H2O <=> Alanine + Ammonia (R03542, EC 3.5.5.1). Catalysed by nitrilase: PCL1606_31930.
gamma-Amino-gamma-cyanobutanoate => Glutamate. gamma-Amino-gamma-cyanobutanoate + 2 H2O <=> Glutamate + Ammonia (R01887, EC 3.5.5.1). Catalysed by nitrilase: PCL1606_31930.
L-Asparagine => L-Aspartate. L-Asparagine + H2O <=> L-Aspartate + Ammonia (R00485, EC 3.5.1.1). Catalysed by L-asparaginase: PCL1606_00790.
3-Cyano-L-alanine => gamma-Glutamyl-beta-cyanoalanine. 3-Cyano-L-alanine + L-Glutamate <=> gamma-Glutamyl-beta-cyanoalanine + H2O (R03970, EC 2.3.2.2). Catalysed by gamma-glutamyltranspeptidase / glutathione hydrolase: PCL1606_10760, PCL1606_30550, PCL1606_53230.
3-Aminopropiononitrile => gamma-Glutamyl-beta-aminopropiononitrile. 3-Aminopropiononitrile + L-Glutamate <=> gamma-Glutamyl-beta-aminopropiononitrile + H2O (R03971, EC 2.3.2.2). Catalysed by gamma-glutamyltranspeptidase / glutathione hydrolase: PCL1606_10760, PCL1606_30550, PCL1606_53230.
Dhurrin => (S)-4-Hydroxymandelonitrile. Dhurrin + H2O <=> (S)-4-Hydroxymandelonitrile + beta-D-Glucose (R10035, EC 3.2.1.21). Catalysed by beta-glucosidase: PCL1606_47300; beta-glucosidase: PCL1606_34240.
Glycine <=> L-Serine. 5,10-Methylenetetrahydrofolate + Glycine + H2O <=> Tetrahydrofolate + L-Serine (R00945, EC 2.1.2.1). Catalysed by glycine hydroxymethyltransferase: PCL1606_05320, PCL1606_09140.
Glycine => Hydrogen cyanide. Glycine + 2 Acceptor <=> Hydrogen cyanide + CO2 + 2 Reduced acceptor (R05704, EC 1.4.99.5). Catalysed by hydrogen cyanide synthase HcnA: PCL1606_36280; hydrogen cyanide synthase HcnB: PCL1606_36270; hydrogen cyanide synthase HcnC: PCL1606_36260.
Prunasin => Mandelonitrile. Prunasin + H2O <=> Mandelonitrile + D-Glucose (R02558, EC 3.2.1.21). Catalysed by beta-glucosidase: PCL1606_47300; beta-glucosidase: PCL1606_34240.
Amygdalin => Prunasin. Prunasin + D-Glucose <=> Amygdalin + H2O (R02985, EC 3.2.1.21). Catalysed by beta-glucosidase: PCL1606_47300; beta-glucosidase: PCL1606_34240.
Lotaustralin => (2R)-2-Hydroxy-2-methylbutanenitrile. Lotaustralin + H2O <=> (2R)-2-Hydroxy-2-methylbutanenitrile + beta-D-Glucose (R10039, EC 3.2.1.21). Catalysed by beta-glucosidase: PCL1606_47300; beta-glucosidase: PCL1606_34240.
Linamarin => Acetone cyanohydrin. Linamarin + H2O <=> Acetone cyanohydrin + beta-D-Glucose (R10040, EC 3.2.1.21). Catalysed by beta-glucosidase: PCL1606_47300; beta-glucosidase: PCL1606_34240.
